AGORA2 Klebsiella pneumoniae subsp pneumoniae KPNIH2: Inositol phosphate metabolism
Organism: Klebsiella pneumoniae subsp pneumoniae KPNIH2
17 reactions and 22 genes.
Reactions are grouped by the subsystem they have in other AGORA2 strains.

1. 1-Phosphatidyl-1D-Myo-Inositol-3, 4-Bisphosphate 4-Phosphohydrolase (HMR_6549), EC 3.1.3.66
   Water + 1-phosphatidyl-1D-myo-inositol 3,4-bisphosphate(5-) => 1-phosphatidyl-1D-myo-inositol 3-phosphate(3-) + hydrogenphosphate  (cytoplasm)
   Genes: KPNIH2_RS12560

2. Phosphatidylinositol-3, 4, 5-Trisphosphate 3-Phosphatase (HMR_6550), EC 3.1.3.67
   Water + 1-phosphatidyl-1D-myo-inositol 3,4-bisphosphate(5-) => 1-phosphatidyl-1D-myo-inositol 4-phosphate(3-) + hydrogenphosphate  (cytoplasm)
   Genes: WP_004140335.1

3. ATP:1-phosphatidyl-1D-myo-inositol-4-phosphate 5-phosphotransferase (PMIPPT)
   ATP + 1-phosphatidyl-1D-myo-inositol 4-phosphate(3-) <=> ADP + proton + phosphatidylinositol 4,5-bisphosphate  (cytoplasm)
   Genes: WP_002920267.1

4. Inositol-1, 3-Bisphosphate 3-Phosphatase (MI13PP), EC 3.1.3.64
   Water + 1D-myo-Inositol 1,3-bisphosphate => 1D-myo-inositol 1-phosphate(2-) + hydrogenphosphate  (cytoplasm)
   Genes: WP_004140335.1

5. Myo-Inositol 1-Phosphatase (MI1PP), EC 3.1.3.25
   Water + 1D-myo-inositol 1-phosphate(2-) => myo-inositol + hydrogenphosphate  (cytoplasm)
   Genes: KPNIH2_RS07300 or KPNIH2_RS11940 or KPNIH2_RS24955

6. inositol 2 dehydrogenase (INS2D), EC 1.1.1.18
   myo-inositol + Nicotinamide adenine dinucleotide => 2-Inosose + proton + Nicotinamide adenine dinucleotide - reduced  (cytoplasm)
   Genes: KPNIH2_RS10255 or KPNIH2_RS10245 or WP_004152192.1

7. 2-Inosose dehydratase (2INSD), EC 4.2.1.44
   2-Inosose => D-2,3-Diketo 4-deoxy-epi-inositol + Water  (cytoplasm)
   Genes: KPNIH2_RS10260 or KPNIH2_RS09200 or KPNIH2_RS04950

8. D-2,3-Diketo 4-deoxy-epi-inositol dehydratase (DKDID), EC 3.7.1
   D-2,3-Diketo 4-deoxy-epi-inositol + Water => 2-deoxy-5-keto-D-gluconic acid + proton  (cytoplasm)
   Genes: KPNIH2_RS04935

9. 5-deoxy-glucuronate isomerase (EC 5.3.1.-) (5DGCLURI), EC 5.3.1.30
   5-Deoxy glucuronic acid <=> 2-deoxy-5-keto-D-gluconic acid  (cytoplasm)
   Genes: KPNIH2_RS12880 or WP_002886959.1

10. 2-Deoxy-5-Keto-D-gluconate kinase (D5KGK), EC 2.7.1.92
   ATP + 2-deoxy-5-keto-D-gluconic acid => ADP + 6-phosphonato-5-dehydro-2-deoxy-D-gluconate(3-) + proton  (cytoplasm)
   Genes: (WP_002886959.1 or KPNIH2_RS12880) and KPNIH2_RS04930

11. 2-Deoxy-5-keto-D-gluconate 6-phosphate aldolase (D5KGPA), EC 4.1.2.29
   6-phosphonato-5-dehydro-2-deoxy-D-gluconate(3-) => Dihydroxyacetone phosphate + 3-oxopropanoate  (cytoplasm)

12. D-2,3-Dikety 4-deoxy-epi-inisitol dehydratase (DKDID2), EC 3.7.1.22
   D-2,3-Diketo 4-deoxy-epi-inositol + Water => 5-Deoxy glucuronic acid + proton  (cytoplasm)
   Genes: KPNIH2_RS04935 or KPNIH2_RS01730

13. Inositol-1, 4, 5-Trisphosphate 3-Kinase (MI145PK)
   ATP + 1D-myo-inositol 1,4,5-trisphosphate(6-) => ADP + proton + 1D-myo-inositol 1,3,4,5-tetrakisphosphate(8-)  (cytoplasm)
   Genes: WP_002898174.1 or KPNIH2_RS21370

14. Inositol-3, 4-Bisphosphate 4-Phosphatase (MI34PP), EC 3.1.3.66
   Water + 1D-myo-Inositol 3,4-bisphosphate => 1D-myo-inositol 3-phosphate(2-) + hydrogenphosphate  (cytoplasm)
   Genes: KPNIH2_RS12560

15. Myo-Inositol 3-Phosphatase (MI3PP), EC 3.1.3.25
   Water + 1D-myo-inositol 3-phosphate(2-) => myo-inositol + hydrogenphosphate  (cytoplasm)
   Genes: KPNIH2_RS11940 or KPNIH2_RS24955 or KPNIH2_RS07300

16. Myo-Inositol 4-Phosphatase (MI4PP), EC 3.1.3.25
   Water + 1D-myo-inositol 4-phosphate(2-) => myo-inositol + hydrogenphosphate  (cytoplasm)
   Genes: KPNIH2_RS07300 or KPNIH2_RS24955 or KPNIH2_RS11940

17. myo-Inositol-hexakisphosphate 6-phosphohydrolase (MINOHPPH)
   Water + myo-inositol hexakisphosphate(12-) <=> myo-inositol 1,3,4,5,6-pentakisphosphate(10-) + hydrogenphosphate  (cytoplasm)
   Genes: WP_002887797.1 or KPNIH2_RS07605 or KPNIH2_RS06295

Genes: KPNIH2_RS10260, KPNIH2_RS09200, KPNIH2_RS04950, KPNIH2_RS12880, WP_002886959.1, KPNIH2_RS04930, KPNIH2_RS04935, KPNIH2_RS01730, KPNIH2_RS12560, WP_004140335.1, KPNIH2_RS10255, KPNIH2_RS10245, WP_004152192.1, WP_002898174.1, KPNIH2_RS21370, KPNIH2_RS07300, KPNIH2_RS11940, KPNIH2_RS24955, WP_002887797.1, KPNIH2_RS07605, KPNIH2_RS06295, WP_002920267.1